Peptide metabolism in Campylobacter ureolyticus ACS 301 V Sch3b
Subsystem of AGORA2 Campylobacter ureolyticus ACS 301 V Sch3b, a genome-scale metabolic model of Campylobacter ureolyticus ACS 301 V Sch3b, version 2.01. It holds 18 reactions and 4 genes.

1. Hydrolysis of L-alanyl-L-aspartate, EC 3.4.11.23
   L-alanyl-L-aspartate + H2O <=> L-alanine + L-aspartate  (cytosol)
   Genes: HMPREF9309_RS01625 or HMPREF9309_RS04445 or HMPREF9309_RS00950 or HMPREF9309_RS04605

2. Hydrolysis of L-alanyl-L-glutamine, EC 3.4.11.23
   L-alanyl-L-glutamine + H2O <=> L-alanine + L-glutamine  (cytosol)
   Genes: HMPREF9309_RS01625 or HMPREF9309_RS04445 or HMPREF9309_RS00950 or HMPREF9309_RS04605

3. Hydrolysis of L-alanyl-L-glutamate, EC 3.4.11.23
   L-alanyl-L-glutamate + H2O <=> L-alanine + L-glutamate  (cytosol)
   Genes: HMPREF9309_RS01625 or HMPREF9309_RS04445 or HMPREF9309_RS00950 or HMPREF9309_RS04605

4. Hydrolysis of L-alanylglycine, EC 3.4.11.23
   L-alanylglycine + H2O <=> L-alanine + Glycine  (cytosol)
   Genes: HMPREF9309_RS01625 or HMPREF9309_RS04445 or HMPREF9309_RS00950 or HMPREF9309_RS04605

5. Hydrolysis of L-alanyl-L-histidine, EC 3.4.11.23
   L-alanyl-L-histidine + H2O <=> L-alanine + L-histidine  (cytosol)
   Genes: HMPREF9309_RS01625 or HMPREF9309_RS04445 or HMPREF9309_RS00950 or HMPREF9309_RS04605

6. Hydrolysis of L-alanyl-L-leucine, EC 3.4.11.23
   L-alanyl-L-leucine + H2O <=> L-alanine + L-leucine  (cytosol)
   Genes: HMPREF9309_RS01625 or HMPREF9309_RS04445 or HMPREF9309_RS00950 or HMPREF9309_RS04605

7. Hydrolysis of L-alanyl-L-threonine, EC 3.4.11.23
   L-alanyl-L-threonine + H2O <=> L-alanine + L-threonine  (cytosol)
   Genes: HMPREF9309_RS01625 or HMPREF9309_RS04445 or HMPREF9309_RS00950 or HMPREF9309_RS04605

8. Hydrolysis of L-methionyl-L-alanine, EC 3.4.11.23
   H2O + L-methionyl-L-alanine <=> L-alanine + L-methionine  (cytosol)
   Genes: HMPREF9309_RS01625 or HMPREF9309_RS04445 or HMPREF9309_RS00950 or HMPREF9309_RS04605

9. Hydrolysis of Glycyl-L-methionine, EC 3.4.11.23
   Glycyl-L-methionine + H2O <=> Glycine + L-methionine  (cytosol)
   Genes: HMPREF9309_RS01625 or HMPREF9309_RS04445 or HMPREF9309_RS00950 or HMPREF9309_RS04605

10. Hydrolysis of Glycyl-L-asparagine, EC 3.4.11.23
   Glycyl-L-asparagine + H2O <=> L-asparagine + Glycine  (cytosol)
   Genes: HMPREF9309_RS01625 or HMPREF9309_RS04445 or HMPREF9309_RS00950 or HMPREF9309_RS04605

11. Hydrolysis of Glycyl-L-aspartate, EC 3.4.11.23
   Glycyl-L-aspartate + H2O <=> L-aspartate + Glycine  (cytosol)
   Genes: HMPREF9309_RS01625 or HMPREF9309_RS04445 or HMPREF9309_RS00950 or HMPREF9309_RS04605

12. Hydrolysis of Glycyl-L-glutamine, EC 3.4.11.23
   Glycyl-L-glutamine + H2O <=> L-glutamine + Glycine  (cytosol)
   Genes: HMPREF9309_RS01625 or HMPREF9309_RS04445 or HMPREF9309_RS00950 or HMPREF9309_RS04605

13. Hydrolysis of Glycyl-L-glutamate, EC 3.4.11.23
   Glycyl-L-glutamate + H2O <=> L-glutamate + Glycine  (cytosol)
   Genes: HMPREF9309_RS01625 or HMPREF9309_RS04445 or HMPREF9309_RS00950 or HMPREF9309_RS04605

14. Hydrolysis of Glycylleucine, EC 3.4.11.2
   Glycylleucine + H2O <=> Glycine + L-leucine  (cytosol)
   Genes: HMPREF9309_RS01625 or HMPREF9309_RS04445 or HMPREF9309_RS00950 or HMPREF9309_RS04605

15. Hydrolysis of Glycylphenylalanine, EC 3.4.11.2
   Glycylphenylalanine + H2O <=> Glycine + L-phenylalanine  (cytosol)
   Genes: HMPREF9309_RS01625 or HMPREF9309_RS04445 or HMPREF9309_RS00950 or HMPREF9309_RS04605

16. Hydrolysis of Prolylglycine, EC 3.4.13.18
   Glycylproline + H2O <=> Glycine + L-proline  (cytosol)
   Genes: HMPREF9309_RS01625 or HMPREF9309_RS04445 or HMPREF9309_RS00950 or HMPREF9309_RS04605

17. Hydrolysis of Glycyl-L-tyrosine, EC 3.4.11.23
   Glycyl-L-tyrosine + H2O <=> Glycine + L-tyrosine  (cytosol)
   Genes: HMPREF9309_RS01625 or HMPREF9309_RS04445 or HMPREF9309_RS00950 or HMPREF9309_RS04605

18. Gly-Cys aminopeptidase
   Gly-Cys + H2O => L-cysteine + Glycine  (cytosol)
   Genes: HMPREF9309_RS01625 or HMPREF9309_RS04445 or HMPREF9309_RS00950 or HMPREF9309_RS04605

Genes: HMPREF9309_RS01625, HMPREF9309_RS04445, HMPREF9309_RS00950, HMPREF9309_RS04605